1236608.7 (emmamglass/PATHGENN): Ether lipid metabolism
Organism: Moraxella catarrhalis BBH18
3 reactions and 2 genes.
The model file names no subsystems; reactions are grouped by the subsystem or pathway that their identifiers have in BiGG, VMH, KEGG or MetaCyc, so a group may be only a fragment of its pathway.
Gene identifiers with a prefix, such as pfg:AB870_00235, appear to be sequence matches in KEGG and can belong to other species.

1. R07385 (rxn33140_c), EC 3.1.4.4
   Plasmenylethanolamine + H2O <=> Aminoethanol + 2-Acyl-1-(1-alkenyl)-sn-glycero-3-phosphate + H+  (cytosol)
   Genes: pfg:AB870_00235

2. Plasmanylcholine 2-acylhydrolase (rxn07264_c), EC 3.1.1.4
   1-Radyl-2-acyl-sn-glycero-3-phosphocholine + H2O <=> 1-Alkyl-sn-glycero-3-phosphocholine + Carboxylic acid + H+  (cytosol)
   Genes: mct:MCR_1385

3. Plasmenylethanolamine 2-acylhydrolase (rxn07256_c), EC 3.1.1.4
   H2O + Plasmenylethanolamine <=> 1-Alkenylglycerophosphoethanolamine + Carboxylic acid + H+  (cytosol)
   Genes: mct:MCR_1385

Genes: pfg:AB870_00235, mct:MCR_1385